Cardiolipin Biosynthesis CL(8:0/15:0/24:0/a-25:0) (SMP0231795)

Organism: Homo sapiens
Category: Metabolite Pathway / Metabolic

Description:
Cardiolipin (CL) is an important component of the inner mitochondrial membrane where it constitutes about 20% of the total lipid composition. It is essential for the optimal function of numerous enzymes that are involved in mitochondrial energy metabolism (Wikipedia). Cardiolipin biosynthesis occurs mainly in the mitochondria, but there also exists an alternative synthesis route for CDP-diacylglycerol that takes place in the endoplasmic reticulum. This second route may supplement this pathway. All membrane-localized enzymes are coloured dark green in the image. First, dihydroxyacetone phosphate (or glycerone phosphate) from glycolysis is used by the cytosolic enzyme glycerol-3-phosphate dehydrogenase [NAD(+)] to synthesize sn-glycerol 3-phosphate. Second, the mitochondrial outer membrane enzyme glycerol-3-phosphate acyltransferase esterifies an acyl-group to the sn-1 position of sn-glycerol 3-phosphate to form 1-acyl-sn-glycerol 3-phosphate (lysophosphatidic acid or LPA). Third, the enzyme 1-acyl-sn-glycerol-3-phosphate acyltransferase converts LPA into phosphatidic acid (PA or 1,2-diacyl-sn-glycerol 3-phosphate) by esterifying an acyl-group to the sn-2 position of the glycerol backbone. PA is then transferred to the inner mitochondrial membrane to continue cardiolipin synthesis. Fourth, magnesium-dependent phosphatidate cytidylyltransferase catalyzes the conversion of PA into CDP-diacylglycerol. Fifth, CDP-diacylglycerol--glycerol-3-phosphate 3-phosphatidyltransferase synthesizes phosphatidylglycerophosphate (PGP). Sixth, phosphatidylglycerophosphatase and protein-tyrosine phosphatase dephosphorylates PGP to form phosphatidylglycerol (PG). Last, cardiolipin synthase catalyzes the synthesis of cardiolipin by transferring a phosphatidyl group from a second CDP-diacylglycerol to PG. It requires a divalent metal cation cofactor.

Proteins:
Glycerol-3-phosphate dehydrogenase [NAD(+)], cytoplasmic (GPD1, P21695); 1-Acyl-sn-glycerol-3-phosphate acyltransferase epsilon (AGPAT5, Q9NUQ2); Phosphatidate cytidylyltransferase 2 (CDS2, O95674); CDP-diacylglycerol--glycerol-3-phosphate 3-phosphatidyltransferase, mitochondrial (PGS1, Q32NB8); Phosphatidylglycerophosphatase and protein-tyrosine phosphatase 1 (PTPMT1, Q8WUK0); Cardiolipin synthase (CRLS1, Q9UJA2); Glycerol-3-phosphate acyltransferase

Genes in the diagram:
GPAM

Metabolites:
Coenzyme A; Cytidine monophosphate; Cytidine triphosphate; Dihydroxyacetone phosphate; Glycerol 3-phosphate; Hydrogen Ion; LysoPA(8:0/0:0); NAD; NADH; Octanoyl-CoA; PA(8:0/15:0); Pentadecanoyl-CoA; PG(16:0/16:0); Phosphate; Pyrophosphate; Water

Reactions among these elements:
1. Dihydroxyacetone phosphate + NADH => Glycerol 3-phosphate + NAD; catalyst: Glycerol-3-phosphate dehydrogenase [NAD(+)], cytoplasmic (GPD1)
2. Octanoyl-CoA + Glycerol 3-phosphate => Coenzyme A + LysoPA(8:0/0:0); catalyst: Glycerol-3-phosphate acyltransferase (GPAM)
3. LysoPA(8:0/0:0) + Pentadecanoyl-CoA => Coenzyme A + PA(8:0/15:0); catalyst: 1-Acyl-sn-glycerol-3-phosphate acyltransferase epsilon

References:
PMID 16678169, PMID 21173190, PMID 22409430, PMID 18238778, PMID 16460752, PMID 24549054, PMID 7772607, PMID 14702039, PMID 17974005